One subsystem of Published model iYO844, a genome-scale metabolic model of an organism that the file does not name: 1 reaction and 2 genes.
The model file names no subsystems; reactions are grouped by the subsystem or pathway that their identifiers have in BiGG, VMH, KEGG or MetaCyc, so a group may be only a fragment of its pathway.

- uacgam -> uacgala in the cytoplasm. UDP-N-acetylglucosamine 4-epimerase (EC 5.1.3.2, 5.1.3.7), encoded by BG11837 or BG13829.

Genes: BG11837, BG13829

Subsystem: Aminosugars metabolism